One subsystem of AGORA2 Helicobacter bilis ATCC 43879, a genome-scale metabolic model of Helicobacter bilis ATCC 43879, version 2.01: 4 reactions and 3 genes.
Reactions are grouped by the subsystem they have in other AGORA2 strains.

1. Formate Dehydrogenase, EC 1.2.1.2
   Formate + NAD+ -> CO2 + NADH  (cytoplasm)
   Genes: 613026.4.peg.1563

2. Glycolaldehyde Dehydrogenase, EC 1.2.1.21
   glycolaldehyde + H2O + NAD+ -> glycolate + 2 H+ + NADH  (cytoplasm)

3. Glycolate dehydrogenase (NAD), EC 1.1.1.26
   glycolate + NAD+ <-> glyoxylate + H+ + NADH  (cytoplasm)

4. L(+)-tartrate dehydratase, EC 4.2.1.32
   L-tartrate -> H2O + Oxaloacetate  (cytoplasm)
   Genes: 613026.4.peg.1283 and 613026.4.peg.1286

Genes: 613026.4.peg.1563, 613026.4.peg.1283, 613026.4.peg.1286

Subsystem: Glyoxylate and dicarboxylate metabolism